A KEGG organism pathway
Organism: Carassius gibelio (silver crucian carp) (Eukaryotes > Animals > Fishes > Cypriniformes) (part 12 of 15)
Genes are placed on KEGG's reference pathway by orthology. The organism may not use every step.

[Further reactions]
  L-Normetanephrine <=> 3-Methoxy-4-hydroxyphenylglycolaldehyde. L-Normetanephrine + H2O + Oxygen <=> 3-Methoxy-4-hydroxyphenylglycolaldehyde + Ammonia + Hydrogen peroxide (R04893, EC 1.4.3.4). Catalysed by monoamine oxidase: maoa, 128019948, 128021321.
  L-Glutamate 5-semialdehyde <=> L-Glutamate. L-Glutamate 5-semialdehyde + NAD+ + H2O <=> L-Glutamate + NADH + H+ (R00245, EC 1.2.1.88). Catalysed by 1-pyrroline-5-carboxylate dehydrogenase: aldh4a1.
  3'-Phosphoadenylyl sulfate <=> Adenylyl sulfate. 3'-Phosphoadenylyl sulfate + H2O <=> Adenylyl sulfate + Orthophosphate (R00508, EC 3.1.3.7). Catalysed by 3'(2'), 5'-bisphosphate nucleotidase: bpnt1 (127938083), 127983731; Golgi-resident PAP phosphatase: 127934892, 128021551.
  D-Galactose <=> Galactitol. D-Galactose + NADH + H+ <=> Galactitol + NAD+ (R01093, EC 1.1.1.21). Catalysed by aldehyde reductase: 127956506, 127975428.
  D-Galactose <=> Galactitol. D-Galactose + NADPH + H+ <=> Galactitol + NADP+ (R01095, EC 1.1.1.21). Catalysed by aldehyde reductase: 127956506, 127975428.
  UDP-alpha-D-galactose <=> Lactose. UDP-alpha-D-galactose + D-Glucose <=> UDP + Lactose (R00503, EC 2.4.1.22). Catalysed by beta-1,4-galactosyltransferase 1: 127949703, b4galt1l, 127976547, 128027614, 128027620; beta-1,4-galactosyltransferase 2: 127951700, 128030792.
  Lactose <=> alpha-D-Glucose + D-Galactose. Lactose + H2O <=> alpha-D-Glucose + D-Galactose (R01678, EC 3.2.1.108, 3.2.1.23). Catalysed by lactase-phlorizin hydrolase: 127964591, 127964593; beta-galactosidase: glb1.
  Raffinose <=> Sucrose. Raffinose + H2O <=> D-Galactose + Sucrose (R01103, EC 3.2.1.22). Catalysed by alpha-galactosidase: gla (127971961), 128027729.
  Melibiose <=> D-Glucose. Melibiose + H2O <=> D-Galactose + D-Glucose (R01101, EC 3.2.1.22). Catalysed by alpha-galactosidase: gla, 128027729.
  D-Gal alpha 1->6D-Gal alpha 1->6D-Glucose <=> D-Galactose. D-Gal alpha 1->6D-Gal alpha 1->6D-Glucose + H2O <=> D-Galactose + Melibiose (R05549, EC 3.2.1.22). Catalysed by alpha-galactosidase: gla, 128027729.
  Raffinose <=> Stachyose. Stachyose + H2O <=> Raffinose + D-Galactose (R03634, EC 3.2.1.22). Catalysed by alpha-galactosidase: gla, 128027729.
  1-Alkyl-2-acylglycerol <=> 1-Alkyl-2-acylglycerophosphoethanolamine. CDP-ethanolamine + 1-Alkyl-2-acylglycerol <=> CMP + 1-Alkyl-2-acylglycerophosphoethanolamine (R06364, EC 2.7.8.1). Catalysed by ethanolaminephosphotransferase: selenoi; choline/ethanolamine phosphotransferase: 127943017, cept1a, cept1b, 128018892.
  sn-Glycerol 3-phosphate <=> Glycerone phosphate. sn-Glycerol 3-phosphate + NAD+ <=> Glycerone phosphate + NADH + H+ (R00842, EC 1.1.1.8). Catalysed by glycerol-3-phosphate dehydrogenase (NAD+): gpd1c (127935115), 127942860, gpd1a (127962905), gpd1l (127975134), 127978619, 127986855, 128031222.
  sn-Glycerol 3-phosphate <=> Glycerol. ATP + Glycerol <=> ADP + sn-Glycerol 3-phosphate (R00847, EC 2.7.1.30). Catalysed by glycerol kinase: 127949649, 128015315.
  sn-Glycerol 3-phosphate <=> Glycerone phosphate. sn-Glycerol 3-phosphate + FAD <=> Glycerone phosphate + FADH2 (R00848, EC 1.1.5.3). Catalysed by glycerol-3-phosphate dehydrogenase: 127959945, gpd2 (128015372).
  Acylglycerone phosphate <=> O-Alkylglycerone phosphate. Acylglycerone phosphate + Long-chain alcohol <=> O-Alkylglycerone phosphate + Long-chain acid anion (R04311, EC 2.5.1.26). Catalysed by alkyldihydroxyacetonephosphate synthase: 127965250.
  1-Alkyl-2-acetyl-sn-glycerol <=> 2-Acetyl-1-alkyl-sn-glycero-3-phosphocholine. CDP-choline + 1-Alkyl-2-acetyl-sn-glycerol <=> CMP + 2-Acetyl-1-alkyl-sn-glycero-3-phosphocholine (R04321, EC 2.7.8.2). Catalysed by diacylglycerol cholinephosphotransferase: chpt1, 127974779; choline/ethanolamine phosphotransferase: 127943017, cept1a, cept1b, 128018892.
  2-Acetyl-1-alkyl-sn-glycero-3-phosphocholine <=> 1-Organyl-2-lyso-sn-glycero-3-phosphocholine. Acetyl-CoA + 1-Organyl-2-lyso-sn-glycero-3-phosphocholine <=> CoA + 2-Acetyl-1-alkyl-sn-glycero-3-phosphocholine (R03437, EC 2.3.1.67). Catalysed by lysophosphatidylcholine acyltransferase / lyso-PAF acetyltransferase: 127934913, 127961270, 127975441, 127979341, 128016869, 128030111; lysophospholipid acyltransferase: 127962242, lpcat4 (128017794).
  1-Organyl-2-lyso-sn-glycero-3-phosphocholine <=> 1-Radyl-2-acyl-sn-glycero-3-phosphocholine. Acyl-CoA + 1-Organyl-2-lyso-sn-glycero-3-phosphocholine <=> CoA + 1-Radyl-2-acyl-sn-glycero-3-phosphocholine (R03438, EC 2.3.1.23). Catalysed by lysophosphatidylcholine acyltransferase / lyso-PAF acetyltransferase: 127934913, 127961270, 127975441, 127979341, 128016869, 128030111.
  1-Organyl-2-lyso-sn-glycero-3-phosphocholine <=> 1-Radyl-2-acyl-sn-glycero-3-phosphocholine. 1-Radyl-2-acyl-sn-glycero-3-phosphocholine + H2O <=> 1-Organyl-2-lyso-sn-glycero-3-phosphocholine + Carboxylate (R07387, EC 3.1.1.4). Catalysed by secretory phospholipase A2: 127949236, pla2g10, 127963415, 127964176, 127970713, proca1, pla2g12a, 128018450, 128018451, pla2g3, 128026677, 128029355; phospholipase B1, membrane-associated: 127933494, 127938651, 127976371, si:dkey-177p2.18; cytosolic phospholipase A2: 127938002, 127951049, 127958220, 127958222, 127958226, 127975981, pla2g4f.2, 128014908, 128014909, 128014910, 128014911, 128015010, 128015011, 128015012, 128015013, 128027394, 128031646; calcium-independent phospholipase A2: 127943243, 127987925; HRAS-like suppressor 3: rarres3l, 127971758, 127978634, 128027025, 128027152, 128027155, 128027520.
  2-Acetyl-1-alkyl-sn-glycero-3-phosphocholine <=> 1-Organyl-2-lyso-sn-glycero-3-phosphocholine. 2-Acetyl-1-alkyl-sn-glycero-3-phosphocholine + H2O <=> 1-Organyl-2-lyso-sn-glycero-3-phosphocholine + Acetate (R04452, EC 3.1.1.47). Catalysed by platelet-activating factor acetylhydrolase IB subunit alpha: 127941999, pafah1b1a (127972489), pafah1b1b (127985810), 128029190.
  1,2-Diacyl-sn-glycerol <=> Phosphatidate. ATP + 1,2-Diacyl-sn-glycerol <=> ADP + Phosphatidate (R02240, EC 2.7.1.107). Catalysed by diacylglycerol kinase (ATP): 127945126, 127947221, dgki (127956803), dgke (127959253), 127961122, si:dkey-172j4.3 (127962052), 127964709, 127965131, 127971373, 127972622, dgkb (127972880), 127978387, dgkaa (128011838), dgkzb (128014581), 128015485, 128016807, 128017150, 128019521, 128019732, dgkab (128022642), 128027606, 128029088.
  N-Acetyl-D-glucosamine 6-phosphate <=> D-Glucosamine 6-phosphate. N-Acetyl-D-glucosamine 6-phosphate + H2O <=> D-Glucosamine 6-phosphate + Acetate (R02059, EC 3.5.1.25). Catalysed by N-acetylglucosamine-6-phosphate deacetylase: 127952830, amdhd2 (127954149).
  cis-4-Hydroxy-D-proline <=> 1-Pyrroline-4-hydroxy-2-carboxylate. cis-4-Hydroxy-D-proline + Oxygen <=> 1-Pyrroline-4-hydroxy-2-carboxylate + Hydrogen peroxide (R04221, EC 1.4.3.3). Catalysed by D-amino-acid oxidase: 127958662, 127958663, 127958664, 128012958.
  3-(Methylthio)propanoate <=> 1,2-Dihydroxy-5-(methylthio)pent-1-en-3-one. 1,2-Dihydroxy-5-(methylthio)pent-1-en-3-one + Oxygen <=> 3-(Methylthio)propanoate + Formate + CO (R07363, EC 1.13.11.53). Catalysed by 1,2-dihydroxy-3-keto-5-methylthiopentene dioxygenase: adi1.
  Ethylene oxide <=> Ethylene glycol. Ethylene oxide + H2O <=> Ethylene glycol (R05842, EC 3.3.2.10). Catalysed by soluble epoxide hydrolase / lipid-phosphate phosphatase: ephx2 (127976311), 128031809.
  Phytic acid <=> 1-Diphosinositol pentakisphosphate. ATP + Phytic acid <=> ADP + 1-Diphosinositol pentakisphosphate (R05799, EC 2.7.4.24). Catalysed by inositol-hexakisphosphate/diphosphoinositol-pentakisphosphate 1-kinase: 128017755.
  5-PP-InsP5 <=> 1D-myo-Inositol 1,5-bis(diphosphate) 2,3,4,6-tetrakisphosphate. ATP + 5-PP-InsP5 <=> ADP + 1D-myo-Inositol 1,5-bis(diphosphate) 2,3,4,6-tetrakisphosphate (R08964, EC 2.7.4.24). Catalysed by inositol-hexakisphosphate/diphosphoinositol-pentakisphosphate 1-kinase: 128017755.
  Calcidiol <=> Secalciferol. Calcidiol + 2 Reduced adrenal ferredoxin + 2 H+ + Oxygen <=> Secalciferol + 2 Oxidized adrenal ferredoxin + H2O (R09516, EC 1.14.15.16). Catalysed by vitamin D3 24-hydroxylase: cyp24a1 (127959124), 128016032.
  Calcitriol <=> Calcitetrol. Calcitriol + 2 Reduced adrenal ferredoxin + 2 H+ + Oxygen <=> Calcitetrol + 2 Oxidized adrenal ferredoxin + H2O (R09515, EC 1.14.15.16). Catalysed by vitamin D3 24-hydroxylase: cyp24a1, 128016032.
  1-Acylglycerol <=> 1-Acyl-sn-glycerol 3-phosphate. ATP + 1-Acylglycerol <=> ADP + 1-Acyl-sn-glycerol 3-phosphate (R02757, EC 2.7.1.94). Catalysed by acylglycerol kinase: agk (127977325).
  1-Acylglycerol <=> 1,2-Diacyl-sn-glycerol. Acyl-CoA + 1-Acylglycerol <=> CoA + 1,2-Diacyl-sn-glycerol (R03755, EC 2.3.1.22). Catalysed by 2-acylglycerol O-acyltransferase 2: 127966890, 128011753, 128021091.
  1-Acylglycerol <=> 1,2-Diacyl-sn-glycerol. 2,3-Dehydroacyl-CoA + 1-Acylglycerol <=> CoA + 1,2-Diacyl-sn-glycerol (R03756, EC 2.3.1.22). Catalysed by 2-acylglycerol O-acyltransferase 2: 127966890, 128011753, 128021091.
  Lactosylceramide <=> Globotriaosylceramide. H2O + Globotriaosylceramide <=> D-Galactose + Lactosylceramide (R05961, EC 3.2.1.22). Catalysed by alpha-galactosidase: gla, 128027729.
  Globotriaosylceramide <=> Globoside. H2O + Globoside <=> N-Acetyl-D-galactosamine + Globotriaosylceramide (R05963, EC 3.2.1.52). Catalysed by hexosaminidase: 127947500, 127957931, 128005939, 128013728.
  Galactosylgloboside <=> Monosialylgalactosylgloboside. CMP-N-acetylneuraminate + Galactosylgloboside <=> CMP + Monosialylgalactosylgloboside (R05967, EC 2.4.3.2). Catalysed by beta-galactoside alpha-2,3-sialyltransferase (sialyltransferase 4A): 127957433; beta-galactoside alpha-2,3-sialyltransferase (sialyltransferase 4B): 127934635, 127977328.
  Monosialylgalactosylgloboside <=> V3(NeuAc)2-Gb5Cer. Monosialylgalactosylgloboside + CMP-N-acetylneuraminate <=> V3(NeuAc)2-Gb5Cer + CMP (R13175, EC 2.4.3.8). Catalysed by alpha-N-acetylneuraminate alpha-2,8-sialyltransferase (sialyltransferase 8A): st8sia1, 127972491.
  GM3 <=> GM2. UDP-N-acetyl-D-galactosamine + GM3 <=> UDP + GM2 (R05939, EC 2.4.1.92). Catalysed by (N-Acetylneuraminyl)-galactosylglucosylceramide N-acetylgalactosaminyltransferase: 127960243, 128015731.
  GM2 <=> GM1. UDP-D-galactose + GM2 <=> UDP + GM1 (R05941, EC 2.4.1.62). Catalysed by ganglioside galactosyltransferase: b3galt4 (127963177).
  GM1 <=> GD1a. CMP-N-acetylneuraminate + GM1 <=> CMP + GD1a (R05942, EC 2.4.3.2). Catalysed by beta-galactoside alpha-2,3-sialyltransferase (sialyltransferase 4A): 127957433; beta-galactoside alpha-2,3-sialyltransferase (sialyltransferase 4B): 127934635, 127977328.
  GD1a <=> GT1a. CMP-N-acetylneuraminate + GD1a <=> CMP + GT1a (R05943, EC 2.4.3.-). Catalysed by alpha-N-acetyl-neuraminate alpha-2,8-sialyltransferase (sialyltransferase 8E): st8sia5, 127985368.
  GM2 <=> GM1. GM1 + H2O <=> GM2 + D-Galactose (R06010, EC 3.2.1.23). Catalysed by beta-galactosidase: glb1.
  GM3 <=> GM2. GM2 + H2O <=> GM3 + N-Acetyl-D-galactosamine (R06004, EC 3.2.1.52). Catalysed by hexosaminidase: 127947500, 127957931, 128005939, 128013728.
  GD3 <=> GD2. UDP-N-acetyl-D-galactosamine + GD3 <=> UDP + GD2 (R05946, EC 2.4.1.92). Catalysed by (N-Acetylneuraminyl)-galactosylglucosylceramide N-acetylgalactosaminyltransferase: 127960243, 128015731.
  GD2 <=> GD1b. UDP-D-galactose + GD2 <=> UDP + GD1b (R05948, EC 2.4.1.62). Catalysed by ganglioside galactosyltransferase: b3galt4.
  GD1b <=> GT1b. CMP-N-acetylneuraminate + GD1b <=> CMP + GT1b (R05949, EC 2.4.3.2). Catalysed by beta-galactoside alpha-2,3-sialyltransferase (sialyltransferase 4A): 127957433; beta-galactoside alpha-2,3-sialyltransferase (sialyltransferase 4B): 127934635, 127977328.
  GT1b <=> GQ1b. CMP-N-acetylneuraminate + GT1b <=> CMP + GQ1b (R05950, EC 2.4.99.-). Catalysed by alpha-N-acetyl-neuraminate alpha-2,8-sialyltransferase (sialyltransferase 8E): st8sia5, 127985368.
  GT3 <=> GT2. UDP-N-acetyl-D-galactosamine + GT3 <=> UDP + GT2 (R05952, EC 2.4.1.92). Catalysed by (N-Acetylneuraminyl)-galactosylglucosylceramide N-acetylgalactosaminyltransferase: 127960243, 128015731.
  GT2 <=> GT1c. UDP-D-galactose + GT2 <=> UDP + GT1c (R05953, EC 2.4.1.62). Catalysed by ganglioside galactosyltransferase: b3galt4.
  Choline phosphate <=> Choline. Choline phosphate + H2O <=> Choline + Orthophosphate (R06871, EC 3.1.3.75). Catalysed by phosphoethanolamine/phosphocholine phosphatase: 127947463, 127952041.
  Phosphatidylethanolamine <=> Phosphatidate. Phosphatidylethanolamine + H2O <=> Ethanolamine + Phosphatidate (R02051, EC 3.1.4.4). Catalysed by phospholipase D1/2: 127946368, pld1a, 127958131, 127965556, 128003616, pld1b, 128028999; phospholipase D3/4: 127933565, 127934630, 127977106, 127977778, 127987465.
  Phosphatidylethanolamine <=> Phosphatidylserine. Phosphatidylethanolamine + L-Serine <=> Phosphatidylserine + Ethanolamine (R07376, EC 2.7.8.29). Catalysed by phosphatidylserine synthase 2: 127947305, ptdss2 (128014602).
  CDP-diacylglycerol <=> Phosphatidylglycerophosphate. CDP-diacylglycerol + sn-Glycerol 3-phosphate <=> CMP + Phosphatidylglycerophosphate (R01801, EC 2.7.8.5). Catalysed by CDP-diacylglycerol---glycerol-3-phosphate 3-phosphatidyltransferase: 127968965, 128025420.
  CDP-diacylglycerol + Phosphatidylglycerol <=> Cardiolipin. Phosphatidylglycerol + CDP-diacylglycerol <=> Cardiolipin + CMP (R02030, EC 2.7.8.41). Catalysed by cardiolipin synthase (CMP-forming): 127975788, crls1 (128031412).
  D-Glucose 6-phosphate <=> D-Glucose. ATP + D-Glucose <=> ADP + D-Glucose 6-phosphate (R00299, EC 2.7.1.1, 2.7.1.2). Catalysed by hexokinase: 127957204, 127970613, hk2, hkdc1, 128026255; glucokinase: 127964237, 128018420.
  D-Glucose 6-phosphate <=> D-Glucose. D-Glucose 6-phosphate + H2O <=> D-Glucose + Orthophosphate (R00303, EC 3.1.3.9). Catalysed by glucose-6-phosphatase: g6pc1b, 127968998, g6pc1a.2, g6pc1a.1, g6pc3.
  D-Glucose 6-phosphate <=> D-Fructose 6-phosphate (R00771, EC 5.3.1.9). Catalysed by glucose-6-phosphate isomerase: 127947132, gpib, 128014362.
  D-Glucose 6-phosphate <=> 1D-myo-Inositol 3-phosphate (R07324, EC 5.5.1.4). Catalysed by myo-inositol-1-phosphate synthase: 127938446, 127950931.
  D-Ornithine <=> 5-Amino-2-oxopentanoic acid. D-Ornithine + H2O + Oxygen <=> 5-Amino-2-oxopentanoic acid + Ammonia + Hydrogen peroxide (R02457, EC 1.4.3.3). Catalysed by D-amino-acid oxidase: 127958662, 127958663, 127958664, 128012958.
  Lactosylceramide <=> Glucosylceramide. Lactosylceramide + H2O <=> Glucosylceramide + D-Galactose (R03355, EC 3.2.1.23). Catalysed by beta-galactosidase: glb1.
  Lactosylceramide <=> GA2. UDP-N-acetyl-D-galactosamine + Lactosylceramide <=> UDP + GA2 (R05938, EC 2.4.1.92). Catalysed by (N-Acetylneuraminyl)-galactosylglucosylceramide N-acetylgalactosaminyltransferase: 127960243, 128015731.
  GA2 <=> Asialo-GM1. UDP-D-galactose + GA2 <=> UDP + Asialo-GM1 (R05956, EC 2.4.1.62). Catalysed by ganglioside galactosyltransferase: b3galt4.
  Asialo-GM1 <=> GM1b. CMP-N-acetylneuraminate + Asialo-GM1 <=> CMP + GM1b (R05957, EC 2.4.3.2). Catalysed by beta-galactoside alpha-2,3-sialyltransferase (sialyltransferase 4A): 127957433; beta-galactoside alpha-2,3-sialyltransferase (sialyltransferase 4B): 127934635, 127977328.
  GM1b <=> GD1c. CMP-N-acetylneuraminate + GM1b <=> CMP + GD1c (R05958). Catalysed by alpha-N-acetyl-neuraminate alpha-2,8-sialyltransferase (sialyltransferase 8E): st8sia5, 127985368.
  Lactosylceramide <=> Lactosylceramide sulfate. 3'-Phosphoadenylyl sulfate + Lactosylceramide <=> Adenosine 3',5'-bisphosphate + Lactosylceramide sulfate (R12960, EC 2.8.2.11). Catalysed by galactosylceramide sulfotransferase: 127941929, 127952098, gal3st1a, gal3st1b, 127988040.
  Lactosylceramide sulfate <=> Gangliotriaosylceramide-II3 sulfate. UDP-N-acetyl-D-galactosamine + Lactosylceramide sulfate <=> UDP + Gangliotriaosylceramide-II3 sulfate (R12962, EC 2.4.1.92). Catalysed by (N-Acetylneuraminyl)-galactosylglucosylceramide N-acetylgalactosaminyltransferase: 127960243, 128015731.
  Lactosylceramide sulfate <=> Gangliotriaosylceramide-II3 sulfate. Gangliotriaosylceramide-II3 sulfate + H2O <=> Lactosylceramide sulfate + N-Acetyl-D-galactosamine (R12963, EC 3.2.1.52). Catalysed by hexosaminidase: 127947500, 127957931, 128005939, 128013728.
  Lactosylceramide <=> Lactosylceramide sulfate. Lactosylceramide sulfate + H2O <=> Lactosylceramide + Sulfate (R12961, EC 3.1.6.8). Catalysed by arylsulfatase A: 127934008, 127977802.
  Glutathione <=> Cys-Gly. Glutathione + H2O <=> Cys-Gly + L-Glutamate (R00494, EC 3.4.19.13). Catalysed by gamma-glutamyltranspeptidase / glutathione hydrolase: 127944693, si:ch73-337l15.2 (128000089), 128011404; gamma-glutamyltranspeptidase / glutathione hydrolase / leukotriene-C4 hydrolase: 127948937, 127964066, ggt1b (127966010), ggt5b (127966011), 127980758, ggt1a (128018430), ggt5a (128018431), 128020700.
  Cys-Gly <=> Glycine + L-Cysteine. Cys-Gly + H2O <=> L-Cysteine + Glycine (R00899, EC 3.4.11.1, 3.4.11.2). Catalysed by leucyl aminopeptidase: 127963235, 128018411; aminopeptidase N: 127947014, 127947016, 127961801, anpepa (127961802), 128014468, 128017330; cytosol aminopeptidase: lap3 (127963434).
  Glutathione <=> (5-L-Glutamyl)-L-amino acid. Glutathione + L-Amino acid <=> Cys-Gly + (5-L-Glutamyl)-L-amino acid (R01262, EC 2.3.2.2). Catalysed by gamma-glutamyltranspeptidase / glutathione hydrolase: 127944693, si:ch73-337l15.2, 128011404; gamma-glutamyltranspeptidase / glutathione hydrolase / leukotriene-C4 hydrolase: 127948937, 127964066, ggt1b, ggt5b, 127980758, ggt1a, ggt5a, 128020700.
  (5-L-Glutamyl)-L-amino acid <=> 5-Oxoproline. (5-L-Glutamyl)-L-amino acid <=> 5-Oxoproline + L-Amino acid (R03749, EC 4.3.2.9). Catalysed by gamma-glutamylcyclotransferase: ggcta, ggctb.
  Glutathione <=> R-S-Glutathione. RX + Glutathione <=> Halide + R-S-Glutathione (R03522, EC 2.5.1.18). Catalysed by glutathione S-transferase: 127935227, 127941348, mgst1.1 (127956643), mgst1.2 (127956644), 127957338, gstt1a (127962947), 127963074, gstm.3 (127963076), gsta.1 (127969658), 127969936, 127970546, 127970790, 127978687, 127978688, mgst3a (127984541), 127986609, 128014238, 128018639, 128025910, 128026206, 128026562, mgst2 (128027540); glutathione S-transferase kappa 1: 127975161, 127975162, 127975247, 128030575; glutathione S-transferase P: 127971698, gstp1.2 (128027703); glutathione transferase: 127989613.
  R-S-Glutathione <=> R-S-Cysteinylglycine. R-S-Glutathione + H2O <=> R-S-Cysteinylglycine + L-Glutamate (R03916, EC 2.3.2.2). Catalysed by gamma-glutamyltranspeptidase / glutathione hydrolase: 127944693, si:ch73-337l15.2, 128011404; gamma-glutamyltranspeptidase / glutathione hydrolase / leukotriene-C4 hydrolase: 127948937, 127964066, ggt1b, ggt5b, 127980758, ggt1a, ggt5a, 128020700.
  R-S-Cysteinylglycine <=> S-Substituted L-cysteine. R-S-Cysteinylglycine + H2O <=> S-Substituted L-cysteine + Glycine (R04951, EC 3.4.11.1, 3.4.11.2). Catalysed by leucyl aminopeptidase: 127963235, 128018411; aminopeptidase N: 127947014, 127947016, 127961801, anpepa, 128014468, 128017330; cytosol aminopeptidase: lap3.
  S-Substituted L-cysteine <=> S-Substituted N-acetyl-L-cysteine. Acetyl-CoA + S-Substituted L-cysteine <=> CoA + S-Substituted N-acetyl-L-cysteine (R04950, EC 2.3.1.80). Catalysed by N-acetyltransferase 8: nat8 (127969742), 128016029, 128016031, 128026325.
  Glutathione disulfide <=> Glutathione. 2 Glutathione + NADP+ <=> Glutathione disulfide + NADPH + H+ (R00115, EC 1.8.1.7). Catalysed by glutathione reductase (NADPH): 127971564, 128027461.
  Glutathione <=> 5-Oxoproline + Cys-Gly. Glutathione <=> Cys-Gly + 5-Oxoproline (R11861, EC 4.3.2.7). Catalysed by glutathione-specific gamma-glutamylcyclotransferase: 127938025, chac2 (127968847), 127983709.
  Glutathione disulfide <=> Glutathione. Hydrogen peroxide + 2 Glutathione <=> Glutathione disulfide + 2 H2O (R00274, EC 1.11.1.9). Catalysed by glutathione peroxidase: 127959042, gpx1a (127967851), 127970945, gpx2 (127975860), 128011050, gpx7 (128011890), gpx8 (128018429), gpx9 (128025526).
  Glutathione disulfide <=> Glutathione. Insulin + 2 Glutathione <=> Reduced insulin + Glutathione disulfide (R02824, EC 1.8.4.2). Catalysed by protein-disulfide reductase (glutathione): 127950788, 128026161.
  Glutathione disulfide <=> Glutathione. Lipid hydroperoxide + 2 Glutathione <=> Lipid + Glutathione disulfide + 2 H2O (R03167, EC 1.11.1.12). Catalysed by phospholipid-hydroperoxide glutathione peroxidase: 127938347, gpx4a (127943422), gpx4b (127951669).
  Glutathione disulfide <=> Glutathione. Protein dithiol + Glutathione disulfide <=> Protein disulfide + 2 Glutathione (R03915, EC 1.8.4.2). Catalysed by protein-disulfide reductase (glutathione): 127950788, 128026161.
  Glutathione disulfide <=> Glutathione. 2 Glutathione + ROOH <=> Glutathione disulfide + H2O + ROH (R12578, EC 1.11.1.27). Catalysed by peroxiredoxin 6: prdx6, 127984347, 128022271.
  Lc4Cer <=> 3'-isoLM1. CMP-N-acetylneuraminate + Lc4Cer <=> CMP + 3'-isoLM1 (R06153, EC 2.4.3.6). Catalysed by N-acetyllactosaminide alpha-2,3-sialyltransferase (sialyltransferase 6): st3gal3b (127951046), 127960173, 128015249, 128026497; beta-galactoside alpha-2,3-sialyltransferase (sialyltransferase 4C): 127934353, 127977525.
  Paragloboside <=> nLc5Cer. UDP-N-acetyl-D-glucosamine + Paragloboside <=> UDP + nLc5Cer (R05975, EC 2.4.1.149). Catalysed by N-acetyllactosaminide beta-1,3-N-acetylglucosaminyltransferase: 127942088, 127949283, 127976516, si:dkey-175m17.6 (127985489), 128020143, 128027136, 128031743; beta-1,3-N-acetylglucosaminyltransferase 3: 127963990, 128018881.
  nLc5Cer <=> nLc6Cer. UDP-D-galactose + nLc5Cer <=> UDP + nLc6Cer (R06033, EC 2.4.1.-). Catalysed by beta-1,4-galactosyltransferase 1: 127949703, b4galt1l, 127976547, 128027614, 128027620; beta-1,4-galactosyltransferase 3: 127944238, 127975011, b4galt3, si:dkey-199f5.8; beta-1,4-galactosyltransferase 4: b4galt4, 127991291.
  IV2Fuc-nLc4Cer <=> III3,IV2Fuc-nLc4Cer. GDP-L-fucose + IV2Fuc-nLc4Cer <=> GDP + III3,IV2Fuc-nLc4Cer (R06095, EC 2.4.1.152). Catalysed by 4-galactosyl-N-acetylglucosaminide 3-alpha-L-fucosyltransferase: 127933587, fut9a (127975993).
  Paragloboside <=> III3Fuc-nLc4Cer. GDP-L-fucose + Paragloboside <=> GDP + III3Fuc-nLc4Cer (R06025, EC 2.4.1.152). Catalysed by 4-galactosyl-N-acetylglucosaminide 3-alpha-L-fucosyltransferase: 127933587, fut9a.
  L-Fucose <=> L-Fucono-1,5-lactone. L-Fucose + NAD+ <=> L-Fucono-1,5-lactone + NADH + H+ (R08926, EC 1.1.1.122). Catalysed by D-threo-aldose 1-dehydrogenase: 127949039, 127953673.
  Dolichyl diphosphate <=> Dolichyl phosphate. Dolichyl diphosphate + H2O <=> Dolichyl phosphate + Orthophosphate (R01004, EC 3.6.1.43). Catalysed by dolichyldiphosphatase: 127941638, 127985809.
  Peptide <=> L-Proline. Peptide + H2O <=> L-Proline + Peptide (R00135, EC 3.4.11.5). Catalysed by cytosol aminopeptidase: lap3.
  Pyridoxal <=> Pyridoxal phosphate. Pyridoxal phosphate + H2O <=> Pyridoxal + Orthophosphate (R00173, EC 3.1.3.74). Catalysed by pyridoxal phosphatase: 127965919, pdxp; pyridoxal phosphate phosphatase PHOSPHO2: phospho2, 128015239.
  P1,P3-Bis(5'-adenosyl) triphosphate <=> ADP. P1,P3-Bis(5'-adenosyl) triphosphate + H2O <=> ADP + AMP (R00187, EC 3.6.1.29). Catalysed by bis(5'-adenosyl)-triphosphatase: fhit (127968214), 128022842; ectonucleotide pyrophosphatase/phosphodiesterase family member 4: 127933458, 127976155.
  4-Hydroxy-2-oxoglutarate <=> Glyoxylate. 4-Hydroxy-2-oxoglutarate <=> Pyruvate + Glyoxylate (R00470, EC 4.1.3.16). Catalysed by 4-hydroxy-2-oxoglutarate aldolase: hoga1.
  L-Asparagine <=> L-Aspartate. L-Asparagine + H2O <=> L-Aspartate + Ammonia (R00485, EC 3.5.1.1). Catalysed by L-asparaginase / beta-aspartyl-peptidase: si:dkey-103j14.5 (127969772), 127969910, asrgl1 (128026176).
  L-Asparagine <=> L-Aspartate. ATP + L-Aspartate + L-Glutamine + H2O <=> AMP + Diphosphate + L-Asparagine + L-Glutamate (R00578, EC 6.3.5.4). Catalysed by asparagine synthase (glutamine-hydrolysing): 127935414, 127979257.
  ITP <=> IDP. ITP + H2O <=> IDP + Orthophosphate (R00719, EC 3.6.1.5). Catalysed by apyrase: 127959509, 127969316, 127975029, 128015796, 128025370, 128030945.
  IDP <=> IMP. IDP + H2O <=> IMP + Orthophosphate (R00961, EC 3.6.1.5, 3.6.1.6, 3.6.1.64). Catalysed by apyrase: 127959509, 127969316, 127975029, 128015796, 128025370, 128030945; ectonucleoside triphosphate diphosphohydrolase 5/6: entpd6, 127976699, 128031503, 128031660; soluble calcium-activated nucleotidase 1: 127934345, 127944612, cant1a, cant1b, 128021948; ectonucleoside triphosphate diphosphohydrolase 4: entpd4, 128018235; U8 snoRNA-decapping enzyme: 127944396, 128011039.
  ITP <=> IMP. ITP + H2O <=> IMP + Diphosphate (R00720, EC 3.6.1.66). Catalysed by XTP/dITP diphosphohydrolase: 127938939, 127983928.
  ITP <=> IDP. ATP + IDP <=> ADP + ITP (R00722, EC 2.7.4.6). Catalysed by nucleoside-diphosphate kinase: 127934901, 127938066, 127947691, nme4, nme3, 127955031, 127969159, nme6, 128015587, 128025218; adenylate/nucleoside-diphosphate kinase: ak9.
  Ethanol <=> Acetaldehyde. Ethanol + NADP+ <=> Acetaldehyde + NADPH + H+ (R00746, EC 1.1.1.2). Catalysed by alcohol dehydrogenase (NADP+): 127959817, akr1a1a, 128015655.
  Ethanol <=> Acetaldehyde. Ethanol + NAD+ <=> Acetaldehyde + NADH + H+ (R00754, EC 1.1.1.1). Catalysed by S-(hydroxymethyl)glutathione dehydrogenase / alcohol dehydrogenase: 127934282, 127970195, 127970196, adh5, zgc:77938, adh5l, 128026349, 128027309, 128027495.
  D-Sorbitol <=> D-Fructose. D-Sorbitol + NAD+ <=> D-Fructose + NADH + H+ (R00875, EC 1.1.1.14). Catalysed by L-iditol 2-dehydrogenase: sord.
  P1,P4-Bis(5'-uridyl) tetraphosphate <=> UTP. P1,P4-Bis(5'-uridyl) tetraphosphate + H2O <=> UTP + UMP (R00969, EC 3.6.1.17). Catalysed by bis(5'-nucleosidyl)-tetraphosphatase: nudt2.
  Dolichyl phosphate D-mannose <=> GDP-mannose + Dolichyl phosphate. GDP-mannose + Dolichyl phosphate <=> GDP + Dolichyl phosphate D-mannose (R01009, EC 2.4.1.83). Catalysed by dolichol-phosphate mannosyltransferase: 127944260, 128011603; dolichol phosphate-mannose biosynthesis regulatory protein: 127957398, 128007736; dolichol-phosphate mannosyltransferase subunit 3: 127935332, 127979712.
  D-Ribose <=> D-Ribose 5-phosphate. ATP + D-Ribose <=> ADP + D-Ribose 5-phosphate (R01051, EC 2.7.1.15). Catalysed by ribokinase: rbks (127975853).
  ADP-ribose <=> D-Ribose 5-phosphate. ADP-ribose + H2O <=> AMP + D-Ribose 5-phosphate (R01054, EC 3.6.1.13, 3.6.1.53). Catalysed by manganese-dependent ADP-ribose/CDP-alcohol diphosphatase: adprm (127969397); ADP-ribose diphosphatase / 8-oxo-dGDP phosphatase / ADP-D-ribose pyrophosphorylase: nudt5 (127956934); ADP-ribose diphosphatase: nudt9 (127948465), 127952067.
  Histamine <=> L-Histidine. L-Histidine <=> Histamine + CO2 (R01167, EC 4.1.1.22). Catalysed by histidine decarboxylase: hdc (127933994).
  P1,P4-Bis(5'-guanosyl) tetraphosphate <=> GTP. P1,P4-Bis(5'-guanosyl) tetraphosphate + H2O <=> GTP + GMP (R01232, EC 3.6.1.17). Catalysed by bis(5'-nucleosidyl)-tetraphosphatase: nudt2.
  2-Oxosuccinamate <=> Oxaloacetate. 2-Oxosuccinamate + H2O <=> Oxaloacetate + Ammonia (R00348, EC 3.5.1.3). Catalysed by omega-amidase: nit2, 128015120.
  Acyl-[acyl-carrier protein] <=> trans-2,3-Dehydroacyl-[acyl-carrier protein]. Acyl-[acyl-carrier protein] + NADP+ <=> trans-2,3-Dehydroacyl-[acyl-carrier protein] + NADPH + H+ (R01404, EC 1.3.1.-). Catalysed by fatty acid synthase, animal type: 127968867, 128025400; mitochondrial enoyl-[acyl-carrier protein] reductase / trans-2-enoyl-CoA reductase: 127938215, mecr.
  D-Xylose <=> D-Xylonolactone. D-Xylose + NADP+ <=> D-Xylonolactone + NADPH + H+ (R01430, EC 1.1.1.179). Catalysed by dihydrodiol dehydrogenase / D-xylose 1-dehydrogenase (NADP): 127934520, dhdh.2 (127934522), 127977618, 127977619, 127977620, 127977621.
  D-Xylose <=> Xylitol. Xylitol + NADP+ <=> D-Xylose + NADPH + H+ (R01431, EC 1.1.1.21). Catalysed by aldehyde reductase: 127956506, 127975428.
  Cob(I)alamin <=> Cobamide coenzyme. ATP + Cob(I)alamin <=> Triphosphate + Cobamide coenzyme (R01492, EC 2.5.1.17). Catalysed by cob(I)alamin adenosyltransferase: mmab.
  Deoxycytidine <=> dCMP. dCMP + H2O <=> Deoxycytidine + Orthophosphate (R01664, EC 3.1.3.5, 3.1.3.89). Catalysed by 5'-nucleotidase: 127935001, 127938969, 127947279, nt5c2b, 127966730, 127969367, 127970078, nt5c1ba, 127975995, nt5c1aa, 127983727, 128015843, 128021351, nt5c2a, 128026787; 5'-deoxynucleotidase: 127938245, hddc2; 5'-nucleotidase: 127938314, 127984102.
  Deoxycytidine <=> dCMP. ATP + Deoxycytidine <=> ADP + dCMP (R01666, EC 2.7.1.74). Catalysed by deoxycitidine/deoxyadenosine/deoxyguanosine kinase: 127941400, 127941402, 127985390, dck.
  Butanoic acid <=> Butanoyl-CoA. ATP + Butanoic acid + CoA <=> AMP + Diphosphate + Butanoyl-CoA (R01176, EC 6.2.1.2). Catalysed by medium-chain acyl-CoA synthetase: acsm3 (127950894).
  Pyridoxal <=> 4-Pyridoxate. Pyridoxal + Oxygen + H2O <=> 4-Pyridoxate + Hydrogen peroxide (R01709, EC 1.2.3.1). Catalysed by aldehyde oxidase: aox6, aox5.

The pathway described above: Metabolic pathways - Carassius gibelio (silver crucian carp)
KEGG pathway cgib01100
